MetaCyc:GDP-mannose biosynthesis in an organism or community that the file does not name
Subsystem of Model Exported from COBRA Toolbox (emilpaulitz/PCM), a genome-scale metabolic model of an organism or community that the file does not name. It holds 3 reactions and 1 gene.

1. D-mannose-6-phosphate aldose-ketose-isomerase (R00772)
   2 H+, proton + D-Mannose 6-phosphate → D-Fructose 6-phosphate  (chloroplast)
   Note: Evidence and GPR from Uniprot or BRENDA

2. alpha-D-Glucose 6-phosphate ketol-isomerase (reversible) (R02740_REV), EC 5.3.1.9
   D-Fructose 6-phosphate → alpha-D-Glucose 6-phosphate  (chloroplast)
   Genes: ATAre_6_4G31580

3. alpha-D-Glucose 6-phosphate ketol-isomerase (R02740), EC 5.3.1.9
   alpha-D-Glucose 6-phosphate → D-Fructose 6-phosphate  (chloroplast)
   Genes: ATAre_6_4G31580